A KEGG organism pathway
Organism: Luteibacter anthropi (Prokaryotes > Bacteria > other Gammaproteobacteria > Luteibacter) (part 7 of 8)
The steps and any description are KEGG's general ones. This genome's genes are matched to them by orthology.

Further reactions:
* UMP <=> Uracil. UMP + H2O <=> Uracil + D-Ribose 5-phosphate (R12955, EC 3.2.2.10). Catalysed by pyrimidine/purine-5'-nucleotide nucleosidase: ppnN.
* Riboflavin <=> FMN. FMN + H2O <=> Riboflavin + Orthophosphate (R00548, EC 3.1.3.102, 3.1.3.2). Catalysed by 4-phytase / acid phosphatase: KR767_00010, KR767_15775; FMN hydrolase / 5-amino-6-(5-phospho-D-ribitylamino)uracil phosphatase: KR767_03720.
* Thiamin diphosphate <=> Thiamin monophosphate. Thiamin diphosphate + H2O <=> Thiamin monophosphate + Orthophosphate (R00615, EC 3.6.1.-). Catalysed by ribosome biogenesis GTPase / thiamine phosphate phosphatase: rsgA.
* Thiamin diphosphate <=> Thiamin triphosphate. Thiamin diphosphate + ADP <=> Thiamin triphosphate + AMP (R11319, EC 2.7.4.3). Catalysed by adenylate kinase: KR767_04015.
* 1-Phosphatidyl-D-myo-inositol <=> Inositol 1-phosphate. 1-Phosphatidyl-D-myo-inositol + H2O <=> Inositol 1-phosphate + 1,2-Diacyl-sn-glycerol (R03332, EC 3.1.4.3). Catalysed by phospholipase C: KR767_12010, KR767_13910, KR767_15100, KR767_16585.
* Inositol 1-phosphate <=> myo-Inositol. Inositol 1-phosphate + H2O <=> myo-Inositol + Orthophosphate (R01185, EC 3.1.3.25). Catalysed by myo-inositol-1(or 4)-monophosphatase: KR767_02565, KR767_15405.
* myo-Inositol <=> 2,4,6/3,5-Pentahydroxycyclohexanone. myo-Inositol + NAD+ <=> 2,4,6/3,5-Pentahydroxycyclohexanone + NADH + H+ (R01183, EC 1.1.1.18). Catalysed by myo-inositol 2-dehydrogenase / D-chiro-inositol 1-dehydrogenase: KR767_03415, iolG (KR767_03420).
* 2,4,6/3,5-Pentahydroxycyclohexanone <=> 3D-3,5/4-Trihydroxycyclohexane-1,2-dione. 2,4,6/3,5-Pentahydroxycyclohexanone <=> 3D-3,5/4-Trihydroxycyclohexane-1,2-dione + H2O (R02782, EC 4.2.1.44). Catalysed by inosose dehydratase: iolE (KR767_03455).
* 3D-3,5/4-Trihydroxycyclohexane-1,2-dione <=> 5-Deoxy-D-glucuronate. 3D-3,5/4-Trihydroxycyclohexane-1,2-dione + H2O <=> 5-Deoxy-D-glucuronate (R08603, EC 3.7.1.22). Catalysed by 3D-(3,5/4)-trihydroxycyclohexane-1,2-dione acylhydrolase (decyclizing): iolD (KR767_03450).
* 5-Deoxy-D-glucuronate <=> 2-Deoxy-5-keto-D-gluconic acid (R08503, EC 5.3.1.30). Catalysed by 5-deoxy-glucuronate isomerase: iolB (KR767_03460).
* Menaquinone <=> Menaquinol. Menaquinone + H+ + NADH <=> Menaquinol + NAD+ (R02964, EC 1.6.5.2). Catalysed by NAD(P)H dehydrogenase (quinone): wrbA (KR767_01745).
* 2-Polyprenyl-6-methoxyphenol <=> 2-Polyprenyl-6-methoxy-1,4-benzoquinone. 2-Polyprenyl-6-methoxyphenol + Oxygen <=> 2-Polyprenyl-6-methoxy-1,4-benzoquinone + H2O (R08773, EC 1.14.13.-). Catalysed by 2-octaprenyl-6-methoxyphenol hydroxylase: ubiH.
* 2-Polyprenyl-6-methoxy-1,4-benzoquinone <=> 2-Polyprenyl-3-methyl-6-methoxy-1,4-benzoquinone. 2-Polyprenyl-6-methoxy-1,4-benzoquinone + S-Adenosyl-L-methionine <=> 2-Polyprenyl-3-methyl-6-methoxy-1,4-benzoquinone + S-Adenosyl-L-homocysteine (R08774). Catalysed by demethylmenaquinone methyltransferase / 2-methoxy-6-polyprenyl-1,4-benzoquinol methylase: ubiE.
* 2-Polyprenyl-3-methyl-6-methoxy-1,4-benzoquinone <=> 2-Polyprenyl-3-methyl-5-hydroxy-6-methoxy-1,4-benzoquinone. 2-Polyprenyl-3-methyl-6-methoxy-1,4-benzoquinone + Reduced acceptor + Oxygen <=> 2-Polyprenyl-3-methyl-5-hydroxy-6-methoxy-1,4-benzoquinone + Acceptor + H2O (R08775, EC 1.14.13.-). Catalysed by 3-demethoxyubiquinol 3-hydroxylase: KR767_10625; 3-demethoxyubiquinol 3-hydroxylase: coq7.
* Links Ubiquinol and Ubiquinone. 2 Ubiquinol + Oxygen + 4 H+ <=> 2 Ubiquinone + 2 H2O + 4 H+ (R11325, EC 7.1.1.7). Catalysed by cytochrome bd ubiquinol oxidase subunit I: KR767_04670, KR767_18940; cytochrome bd ubiquinol oxidase subunit II: cydB (KR767_04675), cydB (KR767_18945).
* Links Ubiquinol and Ubiquinone. 2 Ubiquinol + Oxygen + 8 H+ <=> 2 Ubiquinone + 2 H2O + 8 H+ (R11335, EC 7.1.1.3). Catalysed by cytochrome o ubiquinol oxidase subunit II: cyoA (KR767_07660); cytochrome o ubiquinol oxidase subunit I: cyoB (KR767_07665).
* meso-2,6-Diaminoheptanedioate <=> UDP-N-acetylmuramoyl-L-alanyl-gamma-D-glutamyl-meso-2,6-diaminopimelate. ATP + UDP-N-acetylmuramoyl-L-alanyl-D-glutamate + meso-2,6-Diaminoheptanedioate <=> ADP + Orthophosphate + UDP-N-acetylmuramoyl-L-alanyl-gamma-D-glutamyl-meso-2,6-diaminopimelate (R02788, EC 6.3.2.13). Catalysed by UDP-N-acetylmuramoyl-L-alanyl-D-glutamate--2,6-diaminopimelate ligase: KR767_10505.
* UDP-N-acetylmuramoyl-L-alanyl-gamma-D-glutamyl-meso-2,6-diaminopimelate <=> UDP-N-acetylmuramoyl-L-alanyl-D-glutamyl-6-carboxy-L-lysyl-D-alanyl-D-alanine. ATP + UDP-N-acetylmuramoyl-L-alanyl-gamma-D-glutamyl-meso-2,6-diaminopimelate + D-Alanyl-D-alanine <=> ADP + Orthophosphate + UDP-N-acetylmuramoyl-L-alanyl-D-glutamyl-6-carboxy-L-lysyl-D-alanyl-D-alanine (R04617, EC 6.3.2.10). Catalysed by UDP-N-acetylmuramoyl-tripeptide--D-alanyl-D-alanine ligase: KR767_10510.
* UDP-N-acetylmuramoyl-L-alanyl-D-glutamyl-6-carboxy-L-lysyl-D-alanyl-D-alanine <=> Undecaprenyl-diphospho-N-acetylmuramoyl-L-alanyl-D-glutamyl-meso-2,6-diaminopimeloyl-D-alanyl-D-alanine. UDP-N-acetylmuramoyl-L-alanyl-D-glutamyl-6-carboxy-L-lysyl-D-alanyl-D-alanine + di-trans,poly-cis-Undecaprenyl phosphate <=> UMP + Undecaprenyl-diphospho-N-acetylmuramoyl-L-alanyl-D-glutamyl-meso-2,6-diaminopimeloyl-D-alanyl-D-alanine (R05630, EC 2.7.8.13). Catalysed by phospho-N-acetylmuramoyl-pentapeptide-transferase: mraY (KR767_10515).
* Undecaprenyl-diphospho-N-acetylmuramoyl-L-alanyl-D-glutamyl-meso-2,6-diaminopimeloyl-D-alanyl-D-alanine <=> Undecaprenyl-diphospho-N-acetylmuramoyl-(N-acetylglucosamine)-L-alanyl-D-glutamyl-meso-2,6-diaminopimeloyl-D-alanyl-D-alanine. Undecaprenyl-diphospho-N-acetylmuramoyl-L-alanyl-D-glutamyl-meso-2,6-diaminopimeloyl-D-alanyl-D-alanine + UDP-N-acetyl-alpha-D-glucosamine <=> Undecaprenyl-diphospho-N-acetylmuramoyl-(N-acetylglucosamine)-L-alanyl-D-glutamyl-meso-2,6-diaminopimeloyl-D-alanyl-D-alanine + UDP (R05032, EC 2.4.1.227). Catalysed by UDP-N-acetylglucosamine--N-acetylmuramyl-(pentapeptide) pyrophosphoryl-undecaprenol N-acetylglucosamine transferase: murG (KR767_10525).
* UDP-glucose <=> D-Glucose 1-phosphate. UDP-glucose + H2O <=> UMP + D-Glucose 1-phosphate (R00287, EC 3.6.1.9). Catalysed by nucleoside triphosphate diphosphatase: mazG.
* UDP-glucose <=> alpha,alpha'-Trehalose 6-phosphate. UDP-glucose + alpha-D-Glucose 6-phosphate <=> UDP + alpha,alpha'-Trehalose 6-phosphate (R02737, EC 2.4.1.15). Catalysed by trehalose 6-phosphate synthase: otsA (KR767_10850).
* alpha,alpha'-Trehalose 6-phosphate <=> alpha,alpha-Trehalose. alpha,alpha'-Trehalose 6-phosphate + H2O <=> alpha,alpha-Trehalose + Orthophosphate (R02778, EC 3.1.3.12). Catalysed by trehalose 6-phosphate phosphatase: otsB (KR767_10855).
* Cellobiose <=> D-Glucose. Cellobiose + H2O <=> 2 D-Glucose (R00306, EC 3.2.1.21). Catalysed by beta-glucosidase: KR767_06185, KR767_07450.
* Cellodextrin <=> Cellobiose. Cellodextrin + (n-2) H2O <=> (n-2) D-Glucose + Cellobiose (R02887, EC 3.2.1.21). Catalysed by beta-glucosidase: KR767_06185, KR767_07450.
* beta-D-Glucoside <=> D-Glucose. beta-D-Glucoside + H2O <=> D-Glucose + ROH (R03527, EC 3.2.1.21). Catalysed by beta-glucosidase: KR767_06185, KR767_07450.
* D-Glucuronolactone <=> D-Glucarate. D-Glucuronolactone + NAD+ + 2 H2O <=> D-Glucarate + NADH + H+ (R02957, EC 1.2.1.3). Catalysed by aldehyde dehydrogenase (NAD+): KR767_20620.
* L-Arabinono-1,4-lactone <=> L-Arabinonate. L-Arabinono-1,4-lactone + H2O <=> L-Arabinonate (R02526, EC 3.1.1.15). Catalysed by L-arabinonolactonase: KR767_08595.
* O-Succinyl-L-homoserine <=> 2-Oxobutanoate. O-Succinyl-L-homoserine + H2O <=> 2-Oxobutanoate + Succinate + Ammonia (R00999, EC 2.5.1.48). Catalysed by cystathionine gamma-synthase: metB.
* O-Succinyl-L-homoserine <=> L-Homocysteine. O-Succinyl-L-homoserine + Hydrogen sulfide <=> L-Homocysteine + Succinate (R01288, EC 2.5.1.48). Catalysed by cystathionine gamma-synthase: metB.
* Indole-3-acetaldehyde <=> Indole-3-acetate. Indole-3-acetaldehyde + NAD+ + H2O <=> Indole-3-acetate + NADH + H+ (R02678, EC 1.2.1.3). Catalysed by aldehyde dehydrogenase (NAD+): KR767_20620.
* (Indol-3-yl)acetamide <=> Indole-3-acetate. (Indol-3-yl)acetamide + H2O <=> Indole-3-acetate + Ammonia (R03096, EC 3.5.1.4). Catalysed by amidase: KR767_14980.
* L-Formylkynurenine <=> Formylanthranilate. L-Formylkynurenine + H2O <=> Formylanthranilate + L-Alanine (R03936, EC 3.7.1.3). Catalysed by kynureninase: kynU.
* Anthranilate <=> L-Kynurenine. L-Kynurenine + H2O <=> Anthranilate + L-Alanine (R00987, EC 3.7.1.3). Catalysed by kynureninase: kynU.
* 3-Hydroxyanthranilate <=> Cinnavalininate. 2 3-Hydroxyanthranilate + 4 Oxygen <=> Cinnavalininate + 2 Superoxide + 2 Hydrogen peroxide + 2 H+ (R02670, EC 1.11.1.21, 1.11.1.6). Catalysed by catalase: KR767_19000, KR767_19295, KR767_21270; catalase-peroxidase: katG.
* Nicotinate D-ribonucleotide <=> Nicotinate. Nicotinate D-ribonucleotide + Diphosphate + ADP + Orthophosphate <=> Nicotinate + 5-Phospho-alpha-D-ribose 1-diphosphate + ATP + H2O + H+ (R01724, EC 6.3.4.21). Catalysed by nicotinate phosphoribosyltransferase: pncB (KR767_19265).
* Nicotinate D-ribonucleotide <=> Deamino-NAD+. Deamino-NAD+ + H2O <=> AMP + Nicotinate D-ribonucleotide (R03004, EC 3.6.1.22, 3.6.1.9). Catalysed by NAD+ diphosphatase: nudC (KR767_08080); nucleoside triphosphate diphosphatase: mazG.
* Nicotinate D-ribonucleotide <=> Nicotinate D-ribonucleoside. Nicotinate D-ribonucleotide + H2O <=> Nicotinate D-ribonucleoside + Orthophosphate (R03346, EC 3.1.3.5). Catalysed by 5'-nucleotidase: KR767_13435; 5'/3'-nucleotidase: surE.
* NAD+ <=> NADP+. ATP + NAD+ <=> ADP + NADP+ (R00104, EC 2.7.1.23). Catalysed by NAD+ kinase: KR767_13430.
* dGDP <=> dGTP. dGTP + Pyruvate <=> dGDP + Phosphoenolpyruvate (R01858, EC 2.7.1.40). Catalysed by pyruvate kinase: pyk.
* dGDP <=> dGMP. ATP + dGMP <=> ADP + dGDP (R02090, EC 2.7.4.8). Catalysed by guanylate kinase: gmk.
* dCDP <=> dCMP. ATP + dCMP <=> ADP + dCDP (R01665, EC 2.7.4.25). Catalysed by CMP/dCMP kinase: cmk.
* 4-Methyl-2-oxopentanoate <=> L-Leucine. L-Leucine + H2O + NAD+ <=> 4-Methyl-2-oxopentanoate + Ammonia + NADH + H+ (R01088, EC 1.4.1.9). Catalysed by leucine dehydrogenase: KR767_20660.
* Links Enzyme N6-(lipoyl)lysine + 4-Methyl-2-oxopentanoate and [Dihydrolipoyllysine-residue (2-methylpropanoyl)transferase] S-(3-methylbutanoyl)dihydrolipoyllysine. 4-Methyl-2-oxopentanoate + Enzyme N6-(lipoyl)lysine <=> [Dihydrolipoyllysine-residue (2-methylpropanoyl)transferase] S-(3-methylbutanoyl)dihydrolipoyllysine + CO2 (R01702, EC 1.2.4.4). Catalysed by 2-oxoisovalerate dehydrogenase E1 component subunit alpha: pdhA; 2-oxoisovalerate dehydrogenase E1 component subunit beta: KR767_03095; 2-oxoisovalerate dehydrogenase E1 component: KR767_13460.
* L-Alanine <=> Pyruvate. L-Alanine + NAD+ + H2O <=> Pyruvate + Ammonia + NADH + H+ (R00396, EC 1.4.1.1). Catalysed by alanine dehydrogenase: ald (KR767_13915).
* L-Alanine <=> D-Alanine (R00401, EC 5.1.1.1). Catalysed by alanine racemase: alr (KR767_20430).
* 4-Guanidinobutanamide <=> 4-Guanidinobutanoate. 4-Guanidinobutanamide + H2O <=> 4-Guanidinobutanoate + Ammonia (R03180, EC 3.5.1.4). Catalysed by amidase: KR767_14980.
* Indole <=> L-Tryptophan. L-Serine + Indole <=> L-Tryptophan + H2O (R00674, EC 4.2.1.20). Catalysed by tryptophan synthase alpha chain: trpA; tryptophan synthase beta chain: trpB.
* Pyridoxal phosphate <=> Pyridoxamine phosphate. Pyridoxamine phosphate + H2O + Oxygen <=> Pyridoxal phosphate + Ammonia + Hydrogen peroxide (R00277, EC 1.4.3.5). Catalysed by pyridoxamine 5'-phosphate oxidase: pdxH.
* D-Glucono-1,5-lactone <=> D-Glucose. D-Glucose + Quinone <=> D-Glucono-1,5-lactone + Hydroquinone (R00305, EC 1.1.5.9). Catalysed by glucose dehydrogenase: KR767_15560.
* D-Glucono-1,5-lactone <=> D-Glucose. D-Glucose + Ubiquinone <=> D-Glucono-1,5-lactone + Ubiquinol (R06620, EC 1.1.5.2). Catalysed by quinoprotein glucose dehydrogenase: KR767_05175, KR767_10335.
* D-Gluconic acid <=> 6-Phospho-D-gluconate. ATP + D-Gluconic acid <=> ADP + 6-Phospho-D-gluconate (R01737, EC 2.7.1.12). Catalysed by gluconokinase: KR767_05160.
* O-Phospho-L-serine <=> L-Cysteine. O-Phospho-L-serine + Hydrogen sulfide <=> L-Cysteine + Orthophosphate (R07274, EC 2.5.1.47). Catalysed by cysteine synthase: cysK, KR767_12075.
* Thymidine <=> dTMP. ATP + Thymidine <=> ADP + dTMP (R01567, EC 2.7.1.21). Catalysed by thymidine kinase: KR767_08700.
* dTTP <=> dTMP. dTTP + H2O <=> dTMP + Diphosphate (R11323, EC 3.6.1.9, 3.6.1.-). Catalysed by nucleoside triphosphate diphosphatase: mazG; nucleoside triphosphate pyrophosphatase: KR767_01945.
* dTMP <=> Thymine. dTMP + H2O <=> Thymine + 2-Deoxy-D-ribose 1-phosphate (R12956, EC 3.2.2.10). Catalysed by pyrimidine/purine-5'-nucleotide nucleosidase: ppnN.
* Thymidine <=> dTMP. dTMP + H2O <=> Thymidine + Orthophosphate (R01569, EC 3.1.3.5). Catalysed by 5'-nucleotidase: KR767_13435; 5'/3'-nucleotidase: surE.
* 7,8-Diaminononanoate <=> 8-Amino-7-(carboxyamino)nonanoate. 7,8-Diaminononanoate + CO2 <=> 8-Amino-7-(carboxyamino)nonanoate (R12933, EC 6.3.3.3). Catalysed by dethiobiotin synthetase: bioD.
* 3-Hydroxypimeloyl-CoA <=> 3-Oxopimeloyl-CoA. 3-Hydroxypimeloyl-CoA + NAD+ <=> 3-Oxopimeloyl-CoA + NADH + H+ (R05305, EC 1.1.1.35). Catalysed by 3-hydroxyacyl-CoA dehydrogenase / enoyl-CoA hydratase / 3-hydroxybutyryl-CoA epimerase: KR767_19875; 3-hydroxyacyl-CoA dehydrogenase: KR767_17905.
* 3-Oxopimeloyl-CoA <=> Glutaryl-CoA. 3-Oxopimeloyl-CoA + CoA <=> Glutaryl-CoA + Acetyl-CoA (R05586, EC 2.3.1.16). Catalysed by acetyl-CoA acyltransferase: KR767_17910.
* Biotin <=> Biotinyl-5'-AMP. ATP + Biotin <=> Diphosphate + Biotinyl-5'-AMP (R01074, EC 6.3.4.15). Catalysed by BirA family transcriptional regulator, biotin operon repressor / biotin---[acetyl-CoA-carboxylase] ligase: KR767_03170.
* Biotinyl-5'-AMP <=> Holo-[carboxylase]. Biotinyl-5'-AMP + Apo-[carboxylase] <=> AMP + Holo-[carboxylase] (R05145, EC 6.3.4.15). Catalysed by BirA family transcriptional regulator, biotin operon repressor / biotin---[acetyl-CoA-carboxylase] ligase: KR767_03170.
* HCO3- <=> CO2. HCO3- + H+ <=> CO2 + H2O (R10092, EC 4.2.1.1). Catalysed by carbonic anhydrase: KR767_14110, KR767_14280.
* alpha-Maltose 1-phosphate <=> Amylose. alpha-Maltose 1-phosphate + Amylose(n) <=> Orthophosphate + Amylose(n+2) (R09994, EC 2.4.99.16). Catalysed by starch synthase (maltosyl-transferring): KR767_14905.
* Starch <=> Dextrin. Starch <=> Dextrin + Maltose (R02112, EC 3.2.1.1). Catalysed by maltose alpha-D-glucosyltransferase / alpha-amylase: treS (KR767_14910).
* Maltodextrin <=> Maltose. Maltodextrin + H2O <=> Maltose (R11262, EC 3.2.1.1). Catalysed by maltose alpha-D-glucosyltransferase / alpha-amylase: treS.
* Maltose <=> alpha,alpha-Trehalose (R01557, EC 5.4.99.16). Catalysed by maltose alpha-D-glucosyltransferase / alpha-amylase: treS.
* Maltose <=> D-Glucose. Amylose + n D-Glucose <=> n Maltose (R05196, EC 2.4.1.25). Catalysed by 4-alpha-glucanotransferase: malQ.
* S-Adenosyl-L-homocysteine <=> S-Inosyl-L-homocysteine. S-Adenosyl-L-homocysteine + H2O <=> S-Inosyl-L-homocysteine + Ammonia (R00193, EC 3.5.4.28). Catalysed by 5-methylthioadenosine/S-adenosylhomocysteine deaminase: KR767_14375.
* 7,8-Dihydrobiopterin <=> Biopterin. 7,8-Dihydrobiopterin + NADP+ <=> Biopterin + NADPH + H+ (R12644, EC 1.5.1.33). Catalysed by pteridine reductase: KR767_08675.
* Tetrahydrobiopterin <=> Biopterin. Tetrahydrobiopterin + 2 NADP+ <=> Biopterin + 2 NADPH + 2 H+ (R01812, EC 1.5.1.33). Catalysed by pteridine reductase: KR767_08675.
* Tetrahydrobiopterin <=> 4a-Hydroxytetrahydrobiopterin. L-Phenylalanine + Tetrahydrobiopterin + Oxygen <=> L-Tyrosine + 4a-Hydroxytetrahydrobiopterin (R07211, EC 1.14.16.1). Catalysed by phenylalanine-4-hydroxylase: phhA.
* 4a-Hydroxytetrahydrobiopterin <=> Dihydrobiopterin. 4a-Hydroxytetrahydrobiopterin <=> Dihydrobiopterin + H2O (R04734, EC 4.2.1.96). Catalysed by 4a-hydroxytetrahydrobiopterin dehydratase: KR767_00510.
* Tetrahydrobiopterin <=> 7,8-Dihydrobiopterin. Tetrahydrobiopterin + NADP+ <=> 7,8-Dihydrobiopterin + NADPH + H+ (R11765, EC 1.5.1.3, 1.5.1.33). Catalysed by dihydrofolate reductase: KR767_13180; pteridine reductase: KR767_08675.
* Naringenin <=> Naringenin 7-O-beta-D-glucoside. Naringenin 7-O-beta-D-glucoside + H2O <=> Naringenin + beta-D-Glucose (R13081, EC 3.2.1.21). Catalysed by beta-glucosidase: KR767_06185, KR767_07450.
* (S)-4-Hydroxymandelonitrile <=> Dhurrin. Dhurrin + H2O <=> (S)-4-Hydroxymandelonitrile + beta-D-Glucose (R10035, EC 3.2.1.21). Catalysed by beta-glucosidase: KR767_06185, KR767_07450.
* N-Acylsphingosine <=> Glucosylceramide. Glucosylceramide + H2O <=> D-Glucose + N-Acylsphingosine (R01498, EC 3.2.1.45). Catalysed by glucosylceramidase: KR767_09270.
* Reduced FMN <=> FMN. Reduced FMN + NADP+ <=> FMN + NADPH + H+ (R05706, EC 1.5.1.38). Catalysed by FMN reductase: msuE.
* S-(Hydroxymethyl)glutathione <=> S-Formylglutathione. S-(Hydroxymethyl)glutathione + NAD+ <=> S-Formylglutathione + NADH + H+ (R06983, EC 1.1.1.284). Catalysed by S-(hydroxymethyl)glutathione dehydrogenase / alcohol dehydrogenase: KR767_20080.
* S-Formylglutathione <=> Formate. S-Formylglutathione + H2O <=> Formate + Glutathione (R00527, EC 3.1.2.12). Catalysed by S-formylglutathione hydrolase: fghA (KR767_20555).
* Molybdoenzyme molybdenum cofactor <=> Guanylyl molybdenum cofactor. Molybdoenzyme molybdenum cofactor + GTP <=> Guanylyl molybdenum cofactor + Diphosphate (R11581, EC 2.7.7.77). Catalysed by molybdenum cofactor guanylyltransferase: KR767_10360.
* Propanoate <=> Propanoyl-CoA. ATP + Propanoate + CoA <=> AMP + Diphosphate + Propanoyl-CoA (R00925, EC 6.2.1.1, 6.2.1.17). Catalysed by acetyl-CoA synthetase: acs; propionyl-CoA synthetase: prpE (KR767_11910).
* Propanoate <=> Propanoyl phosphate. ATP + Propanoate <=> ADP + Propanoyl phosphate (R01353, EC 2.7.2.1). Catalysed by acetate kinase: KR767_15285.
* D-Tagatose 6-phosphate <=> D-Tagatose 1,6-bisphosphate. D-Tagatose 6-phosphate + ATP <=> D-Tagatose 1,6-bisphosphate + ADP (R03236, EC 2.7.1.11). Catalysed by ATP-dependent phosphofructokinase / diphosphate-dependent phosphofructokinase: KR767_04020.
* myo-Inositol 4-phosphate <=> myo-Inositol. myo-Inositol 4-phosphate + H2O <=> myo-Inositol + Orthophosphate (R01186, EC 3.1.3.25). Catalysed by myo-inositol-1(or 4)-monophosphatase: KR767_02565, KR767_15405.
* Agmatine <=> N-Carbamoylputrescine. Agmatine + H2O <=> N-Carbamoylputrescine + Ammonia (R01416, EC 3.5.3.12). Catalysed by agmatine deiminase: KR767_10665.
* N-Carbamoylputrescine <=> Putrescine. N-Carbamoylputrescine + H2O <=> Putrescine + CO2 + Ammonia (R01152, EC 3.5.1.53). Catalysed by N-carbamoylputrescine amidase: KR767_00485.
* 4-Aminobutyraldehyde <=> 4-Aminobutanoate. 4-Aminobutyraldehyde + NADP+ + H2O <=> 4-Aminobutanoate + NADPH + H+ (R01986, EC 1.2.1.3). Catalysed by aldehyde dehydrogenase (NAD+): KR767_20620.
* 4-Aminobutyraldehyde <=> 4-Aminobutanoate. 4-Aminobutyraldehyde + NAD+ + H2O <=> 4-Aminobutanoate + NADH + H+ (R02549, EC 1.2.1.3). Catalysed by aldehyde dehydrogenase (NAD+): KR767_20620.
* 3,4-Dihydroxymandelaldehyde <=> 3,4-Dihydroxyphenylethyleneglycol. 3,4-Dihydroxyphenylethyleneglycol + NAD+ <=> 3,4-Dihydroxymandelaldehyde + NADH + H+ (R04880, EC 1.1.1.1). Catalysed by S-(hydroxymethyl)glutathione dehydrogenase / alcohol dehydrogenase: KR767_20080.
* Creatinine <=> N-Methylhydantoin. Creatinine + H2O <=> N-Methylhydantoin + Ammonia (R02922, EC 3.5.4.21). Catalysed by cytosine/creatinine deaminase: KR767_04285.
* L-Glutamate 5-semialdehyde <=> L-Glutamate. L-Glutamate 5-semialdehyde + NAD+ + H2O <=> L-Glutamate + NADH + H+ (R00245, EC 1.2.1.88). Catalysed by RHH-type transcriptional regulator, proline utilization regulon repressor / proline dehydrogenase / delta 1-pyrroline-5-carboxylate dehydrogenase: putA.
* 3'-Phosphoadenylyl sulfate <=> Adenylyl sulfate. 3'-Phosphoadenylyl sulfate + H2O <=> Adenylyl sulfate + Orthophosphate (R00508, EC 3.1.3.7). Catalysed by 3'(2'), 5'-bisphosphate nucleotidase: cysQ (KR767_11460).
* Raffinose <=> Sucrose. Raffinose + H2O <=> D-Galactose + Sucrose (R01103, EC 3.2.1.22). Catalysed by alpha-galactosidase: KR767_00595, KR767_19130.
* Melibiose <=> D-Glucose. Melibiose + H2O <=> D-Galactose + D-Glucose (R01101, EC 3.2.1.22). Catalysed by alpha-galactosidase: KR767_00595, KR767_19130.
* D-Gal alpha 1->6D-Gal alpha 1->6D-Glucose <=> D-Galactose. D-Gal alpha 1->6D-Gal alpha 1->6D-Glucose + H2O <=> D-Galactose + Melibiose (R05549, EC 3.2.1.22). Catalysed by alpha-galactosidase: KR767_00595, KR767_19130.
* Raffinose <=> Stachyose. Stachyose + H2O <=> Raffinose + D-Galactose (R03634, EC 3.2.1.22). Catalysed by alpha-galactosidase: KR767_00595, KR767_19130.
* sn-Glycerol 3-phosphate <=> Glycerone phosphate. sn-Glycerol 3-phosphate + NAD+ <=> Glycerone phosphate + NADH + H+ (R00842, EC 1.1.1.94). Catalysed by glycerol-3-phosphate dehydrogenase (NAD(P)+): KR767_08760.
* sn-Glycerol 3-phosphate <=> Glycerone phosphate. sn-Glycerol 3-phosphate + NADP+ <=> Glycerone phosphate + NADPH + H+ (R00844, EC 1.1.1.94). Catalysed by glycerol-3-phosphate dehydrogenase (NAD(P)+): KR767_08760.
* sn-Glycerol 3-phosphate <=> Glycerol. ATP + Glycerol <=> ADP + sn-Glycerol 3-phosphate (R00847, EC 2.7.1.30). Catalysed by glycerol kinase: glpK (KR767_03915).
* sn-Glycerol 3-phosphate <=> Glycerone phosphate. sn-Glycerol 3-phosphate + FAD <=> Glycerone phosphate + FADH2 (R00848, EC 1.1.5.3). Catalysed by glycerol-3-phosphate dehydrogenase: glpD (KR767_03925).
* 1-Organyl-2-lyso-sn-glycero-3-phosphocholine <=> 1-Radyl-2-acyl-sn-glycero-3-phosphocholine. 1-Radyl-2-acyl-sn-glycero-3-phosphocholine + H2O <=> 1-Organyl-2-lyso-sn-glycero-3-phosphocholine + Carboxylate (R07387, EC 3.1.1.4). Catalysed by phospholipase A1/A2: KR767_14595.
* 1,2-Diacyl-sn-glycerol <=> Phosphatidate. ATP + 1,2-Diacyl-sn-glycerol <=> ADP + Phosphatidate (R02240, EC 2.7.1.107). Catalysed by diacylglycerol kinase (ATP): KR767_13115.
* 1,2-Diacyl-sn-glycerol <=> 3-D-Glucosyl-1,2-diacylglycerol. UDP-glucose + 1,2-Diacyl-sn-glycerol <=> UDP + 3-D-Glucosyl-1,2-diacylglycerol (R02689, EC 2.4.1.315). Catalysed by processive 1,2-diacylglycerol beta-glucosyltransferase: KR767_13490.
* 3-D-Glucosyl-1,2-diacylglycerol <=> Diglucosyldiacylglycerol. 3-D-Glucosyl-1,2-diacylglycerol + UDP-glucose <=> Diglucosyldiacylglycerol + UDP (R04377, EC 2.4.1.315). Catalysed by processive 1,2-diacylglycerol beta-glucosyltransferase: KR767_13490.
* N-Acetyl-D-glucosamine 6-phosphate <=> D-Glucosamine 6-phosphate. N-Acetyl-D-glucosamine 6-phosphate + H2O <=> D-Glucosamine 6-phosphate + Acetate (R02059, EC 3.5.1.25). Catalysed by N-acetylglucosamine-6-phosphate deacetylase: nagA (KR767_07375).
* 3-(Methylthio)propanoate <=> 1,2-Dihydroxy-5-(methylthio)pent-1-en-3-one. 1,2-Dihydroxy-5-(methylthio)pent-1-en-3-one + Oxygen <=> 3-(Methylthio)propanoate + Formate + CO (R07363, EC 1.13.11.53). Catalysed by 1,2-dihydroxy-3-keto-5-methylthiopentene dioxygenase: KR767_17960.
* Phytic acid <=> Inositol 1,2,3,5,6-pentakisphosphate. Phytic acid + H2O <=> Inositol 1,2,3,5,6-pentakisphosphate + Orthophosphate (R03372, EC 3.1.3.26). Catalysed by 4-phytase / acid phosphatase: KR767_00010, KR767_15775.
* Lactosylceramide <=> Globotriaosylceramide. H2O + Globotriaosylceramide <=> D-Galactose + Lactosylceramide (R05961, EC 3.2.1.22). Catalysed by alpha-galactosidase: KR767_00595, KR767_19130.
* Globotriaosylceramide <=> Globoside. H2O + Globoside <=> N-Acetyl-D-galactosamine + Globotriaosylceramide (R05963, EC 3.2.1.52). Catalysed by hexosaminidase: KR767_07440.
* GM3 <=> GM2. GM2 + H2O <=> GM3 + N-Acetyl-D-galactosamine (R06004, EC 3.2.1.52). Catalysed by hexosaminidase: KR767_07440.
* CDP-diacylglycerol <=> Phosphatidylglycerophosphate. CDP-diacylglycerol + sn-Glycerol 3-phosphate <=> CMP + Phosphatidylglycerophosphate (R01801, EC 2.7.8.5). Catalysed by CDP-diacylglycerol---glycerol-3-phosphate 3-phosphatidyltransferase: pgsA (KR767_00655).
* Phosphatidylglycerophosphate <=> Phosphatidylglycerol. Phosphatidylglycerophosphate + H2O <=> Phosphatidylglycerol + Orthophosphate (R02029, EC 3.1.3.27). Catalysed by phosphatidylglycerophosphatase A: KR767_11420.
* Cardiolipin <=> Phosphatidylglycerol. 2 Phosphatidylglycerol <=> Cardiolipin + Glycerol (R07390, EC 2.7.8.-). Catalysed by cardiolipin synthase A/B: cls (KR767_03395), KR767_19215.
* D-Glucose 6-phosphate <=> D-Glucose. ATP + D-Glucose <=> ADP + D-Glucose 6-phosphate (R00299, EC 2.7.1.2). Catalysed by glucokinase: glk, KR767_07865.
* D-Glucose 6-phosphate <=> D-Fructose 6-phosphate (R00771, EC 5.3.1.9). Catalysed by glucose-6-phosphate isomerase: pgi.
* Lactosylceramide sulfate <=> Gangliotriaosylceramide-II3 sulfate. Gangliotriaosylceramide-II3 sulfate + H2O <=> Lactosylceramide sulfate + N-Acetyl-D-galactosamine (R12963, EC 3.2.1.52). Catalysed by hexosaminidase: KR767_07440.
* Glutathione <=> Cys-Gly. Glutathione + H2O <=> Cys-Gly + L-Glutamate (R00494, EC 3.4.19.13). Catalysed by gamma-glutamyltranspeptidase / glutathione hydrolase: ggt (KR767_12545).
* Cys-Gly <=> Glycine + L-Cysteine. Cys-Gly + H2O <=> L-Cysteine + Glycine (R00899, EC 3.4.11.1, 3.4.11.2). Catalysed by leucyl aminopeptidase: KR767_03725, KR767_12155; aminopeptidase N: pepN (KR767_05685).
* Glutathione <=> (5-L-Glutamyl)-L-amino acid. Glutathione + L-Amino acid <=> Cys-Gly + (5-L-Glutamyl)-L-amino acid (R01262, EC 2.3.2.2). Catalysed by gamma-glutamyltranspeptidase / glutathione hydrolase: ggt.
* Glutathione <=> R-S-Glutathione. RX + Glutathione <=> Halide + R-S-Glutathione (R03522, EC 2.5.1.18). Catalysed by glutathione S-transferase: KR767_06375, KR767_06595, KR767_09190, KR767_09680, gstA (KR767_16575), KR767_17705, KR767_20575.
* R-S-Glutathione <=> R-S-Cysteinylglycine. R-S-Glutathione + H2O <=> R-S-Cysteinylglycine + L-Glutamate (R03916, EC 2.3.2.2). Catalysed by gamma-glutamyltranspeptidase / glutathione hydrolase: ggt.
* R-S-Cysteinylglycine <=> S-Substituted L-cysteine. R-S-Cysteinylglycine + H2O <=> S-Substituted L-cysteine + Glycine (R04951, EC 3.4.11.1, 3.4.11.2). Catalysed by leucyl aminopeptidase: KR767_03725, KR767_12155; aminopeptidase N: pepN.
* Glutathione disulfide <=> Glutathione. 2 Glutathione + NADP+ <=> Glutathione disulfide + NADPH + H+ (R00115, EC 1.8.1.7). Catalysed by glutathione reductase (NADPH): gorA (KR767_20500).
* Glutathione disulfide <=> Glutathione. Hydrogen peroxide + 2 Glutathione <=> Glutathione disulfide + 2 H2O (R00274, EC 1.11.1.9). Catalysed by glutathione peroxidase: KR767_06995, KR767_19245.
* Glutathione disulfide <=> Glutathione. 2 Glutathione + ROOH <=> Glutathione disulfide + H2O + ROH (R12578, EC 1.11.1.27). Catalysed by glutaredoxin/glutathione-dependent peroxiredoxin: KR767_20855.
* Nitroalkane <=> Nitrite. Ethylnitronate + Oxygen + Reduced FMN <=> Acetaldehyde + Nitrite + FMN + H2O (R00025, EC 1.13.12.16). Catalysed by nitronate monooxygenase: KR767_06440.
* Peptide <=> L-Proline. Peptide + H2O <=> L-Proline + Peptide (R00135, EC 3.4.11.5). Catalysed by proline iminopeptidase: pip (KR767_01225).
* 4-Hydroxy-2-oxoglutarate <=> Glyoxylate. 4-Hydroxy-2-oxoglutarate <=> Pyruvate + Glyoxylate (R00470, EC 4.1.3.42). Catalysed by 2-dehydro-3-deoxyphosphogluconate aldolase / (4S)-4-hydroxy-2-oxoglutarate aldolase: eda.
* L-Asparagine <=> L-Aspartate. L-Asparagine + H2O <=> L-Aspartate + Ammonia (R00485, EC 3.5.1.1). Catalysed by L-asparaginase: KR767_01760.

The pathway described above: Metabolic pathways - Luteibacter anthropi
KEGG pathway lanh01100
